One subsystem of Nostoc-punctiforme (paromita98/RECONSTRUCTION-OF-GENOME-SCALE-METABOLIC-MODEL), a genome-scale metabolic model of Nostoc punctiforme: 14 reactions.

- H+ + O2 + NADPH + Naringenin -> H2O + NADP + Eriodictyol in the cytosol. flavonoid,NADPH:oxygen oxidoreductase (3'-hydroxylating) (EC 1.14.14.82, 1.14.13.21), no gene assigned. KEGG R02442; MetaNetX MNXR107508.
- O2 + 2-Oxoglutarate + Eriodictyol -> CO2 + Succinate + Taxifolin in the cytosol. flavanone,2-oxoglutarate:oxygen oxidoreductase (3-hydroxylating) (EC 1.14.11.9), no gene assigned. KEGG R03640; MetaNetX MNXR108319.
- O2 + 2-Oxoglutarate + Naringenin -> CO2 + Succinate + Aromadendrin in the cytosol. flavanone,2-oxoglutarate:oxygen oxidoreductase (3-hydroxylating) (EC 1.14.11.9), no gene assigned. KEGG R02444; MetaNetX MNXR107509.
- H+ + O2 + NADPH + Aromadendrin -> H2O + NADP + Taxifolin in the cytosol. flavonoid,NADPH:oxygen oxidoreductase (3'-hydroxylating) (EC 1.14.14.82, 1.14.13.21), no gene assigned. KEGG R03124; MetaNetX MNXR107964.
- O2 + 2-Oxoglutarate + Dihydrotricetin -> CO2 + Succinate + Ampelopsin in the cytosol. flavanone,2-oxoglutarate:oxygen oxidoreductase (3-hydroxylating) (EC 1.14.11.9), no gene assigned. MetaNetX MNXR109287.
- H+ + O2 + NADPH + Apigenin -> H2O + NADP + Luteolin in the cytosol. flavonoid,NADPH:oxygen oxidoreductase (3'-hydroxylating) (EC 1.14.14.82, 1.14.13.21), no gene assigned. KEGG R06537; MetaNetX MNXR110330.
- O2 + NADPH + Luteolin -> H2O + NADP + Quercetin in the cytosol. flavonoid,NADPH:oxygen oxidoreductase (3'-hydroxylating) (EC 1.14.14.82, 1.14.13.21), no gene assigned.
- O2 + 2-Oxoglutarate + Flavanone -> CO2 + Succinate + Dihydroflavonol in the cytosol. flavanone,2-oxoglutarate:oxygen oxidoreductase (3-hydroxylating) (EC 1.14.11.9), no gene assigned.
- O2 + 2-Oxoglutarate + Pinocembrin -> CO2 + Succinate + Pinobanksin in the cytosol. flavanone,2-oxoglutarate:oxygen oxidoreductase (3-hydroxylating) (EC 1.14.11.9), no gene assigned. KEGG R07993; MetaNetX MNXR111576.
- O2 + 2-Oxoglutarate + Liquiritigenin -> CO2 + Succinate + Garbanzol in the cytosol. flavanone,2-oxoglutarate:oxygen oxidoreductase (3-hydroxylating) (EC 1.14.11.9), no gene assigned. KEGG R07996; MetaNetX MNXR111579.
- H+ + O2 + NADPH + Garbanzol -> H2O + NADP + Fustin in the cytosol. flavonoid,NADPH:oxygen oxidoreductase (3'-hydroxylating) (EC 1.14.14.82, 1.14.13.21), no gene assigned. KEGG R08032; MetaNetX MNXR111614.
- H+ + O2 + NADPH + Liquiritigenin -> H2O + NADP + Butin in the cytosol. flavonoid,NADPH:oxygen oxidoreductase (3'-hydroxylating) (EC 1.14.14.82, 1.14.13.21), no gene assigned. KEGG R08002; MetaNetX MNXR111585.
- O2 + 2-Oxoglutarate + Butin -> CO2 + Succinate + Fustin in the cytosol. flavanone,2-oxoglutarate:oxygen oxidoreductase (3-hydroxylating) (EC 1.14.11.9), no gene assigned. KEGG R07997; MetaNetX MNXR111580.
- O2 + 2-Oxoglutarate + (2S)-Flavanone -> CO2 + Succinate + Dihydroflavonol in the cytosol. flavanone,2-oxoglutarate:oxygen oxidoreductase (3-hydroxylating) (EC 1.14.11.9), no gene assigned.

Subsystem: flavonoid biosynthesis (in equisetum)